Arnold2014_WT_Cntl_Loopless_tpt1 (HAHerrmann/FluxSamplingCol0Fum2): cysteine synthesis
Organism: Arabidopsis thaliana
6 reactions and 13 genes.

reaction | equation | compartment | EC | gene rule | PMID
SerAcT_c: Ser O-acetyltransferase | Serine + Acetyl-Coenzyme A → O-Acetyl-L-serine + CoA | cytosol | 2.3.1.30 | 6*(SERAT2;1 [AT1G55920] or ATSERAT3;1 [AT2G17640] or SERAT2;2 [AT3G13110] or SERAT3;2 [AT4G35640] or SERAT1;1 [AT5G56760]) | - Closed in the default model.
CysS_c: Cys synthase | O-Acetyl-L-serine + Hydrogen sulfide → Acetate + Cysteine + H+, proton | cytosol | 2.5.1.47 | 2*(OASA1 [AT4G14880] or OASA2 [AT3G22460]) | - Closed in the default model.
SerAcT_h: Ser O-acetyltransferase | Acetyl-Coenzyme A + Serine → CoA + O-Acetyl-L-serine | chloroplast | 2.3.1.30 | 6*(SERAT2;1 [AT1G55920] or SERAT2;2 [AT3G13110]) | - Closed in the default model.
CysS_h: Cys synthase | O-Acetyl-L-serine + Hydrogen sulfide → H+, proton + Cysteine + Acetate | chloroplast | 2.5.1.47 | 2*(CYSC1 [AT3G61440] or CS26 [AT3G03630] or OASA1 [AT4G14880] or OASB [AT2G43750]) | - Closed in the default model.
SerAcT_m: Ser O-acetyltransferase | Serine + Acetyl-Coenzyme A → O-Acetyl-L-serine + CoA | mitochondrion | 2.3.1.30 | 6*(SERAT2;1 [AT1G55920] or SERAT2;2 [AT3G13110]) | - Closed in the default model.
CysS_m: Cys synthase | Hydrogen sulfide + O-Acetyl-L-serine → H+, proton + Acetate + Cysteine | mitochondrion | 2.5.1.47 | 2*(CYSC1 [AT3G61440] or CS26 [AT3G03630] or OASB [AT2G43750] or CYSD2 [AT5G28020]) | - Closed in the default model.